Biosynthesis of amino acids - Thermus thermophilus SG0.5JP17-16
KEGG pathway tts01230
Organism: Thermus thermophilus SG0.5JP17-16 (Prokaryotes > Bacteria > Deinococcota > Thermus)
The steps and any description are KEGG's general ones. This genome's genes are matched to them by orthology.
Class: Pathway map

## Valine/isoleucine biosynthesis, pyruvate => valine / 2-oxobutanoate => isoleucine (module M00019, complete in this genome)
(1) Pyruvate => (S)-2-Acetolactate. (S)-2-Acetolactate + CO2 <=> 2 Pyruvate (R00226, EC 2.2.1.6). Catalysed by acetolactate synthase I/II/III large subunit: Ththe16_1227; acetolactate synthase I/III small subunit: Ththe16_1226.
(2) (S)-2-Acetolactate <=> 3-Hydroxy-3-methyl-2-oxobutanoic acid (R05071, EC 1.1.1.86). Catalysed by ketol-acid reductoisomerase: Ththe16_1225.
(3) 3-Hydroxy-3-methyl-2-oxobutanoic acid => (R)-2,3-Dihydroxy-3-methylbutanoate. (R)-2,3-Dihydroxy-3-methylbutanoate + NADP+ <=> 3-Hydroxy-3-methyl-2-oxobutanoic acid + NADPH + H+ (R04440, EC 1.1.1.86). Catalysed by ketol-acid reductoisomerase: Ththe16_1225.
Alternative to steps 2-3: (S)-2-Acetolactate => (R)-2,3-Dihydroxy-3-methylbutanoate. (R)-2,3-Dihydroxy-3-methylbutanoate + NADP+ <=> (S)-2-Acetolactate + NADPH + H+ (R04439, EC 1.1.1.86). Catalysed by ketol-acid reductoisomerase: Ththe16_1225.
(4) (R)-2,3-Dihydroxy-3-methylbutanoate => 3-Methyl-2-oxobutanoic acid. (R)-2,3-Dihydroxy-3-methylbutanoate <=> 3-Methyl-2-oxobutanoic acid + H2O (R04441, EC 4.2.1.9). Catalysed by dihydroxy-acid dehydratase: Ththe16_1250.
(5) 3-Methyl-2-oxobutanoic acid <=> L-Valine. L-Valine + 2-Oxoglutarate <=> 3-Methyl-2-oxobutanoic acid + L-Glutamate (R01214, EC 2.6.1.42). Catalysed by branched-chain amino acid aminotransferase: Ththe16_0261.
(6) New starting compound: 2-Oxobutanoate => (S)-2-Aceto-2-hydroxybutanoate. Pyruvate + 2-Oxobutanoate <=> (S)-2-Aceto-2-hydroxybutanoate + CO2 (R08648, EC 2.2.1.6). Catalysed by acetolactate synthase I/II/III large subunit: Ththe16_1227; acetolactate synthase I/III small subunit: Ththe16_1226.
(7) (S)-2-Aceto-2-hydroxybutanoate <=> (R)-3-Hydroxy-3-methyl-2-oxopentanoate (R05069, EC 1.1.1.86). Catalysed by ketol-acid reductoisomerase: Ththe16_1225.
(8) (R)-3-Hydroxy-3-methyl-2-oxopentanoate => (R)-2,3-Dihydroxy-3-methylpentanoate. (R)-2,3-Dihydroxy-3-methylpentanoate + NADP+ <=> (R)-3-Hydroxy-3-methyl-2-oxopentanoate + NADPH + H+ (R05068, EC 1.1.1.86). Catalysed by ketol-acid reductoisomerase: Ththe16_1225.
(9) (R)-2,3-Dihydroxy-3-methylpentanoate => (S)-3-Methyl-2-oxopentanoic acid. (R)-2,3-Dihydroxy-3-methylpentanoate <=> (S)-3-Methyl-2-oxopentanoic acid + H2O (R05070, EC 4.2.1.9). Catalysed by dihydroxy-acid dehydratase: Ththe16_1250.
(10) (S)-3-Methyl-2-oxopentanoic acid <=> L-Isoleucine. L-Isoleucine + 2-Oxoglutarate <=> (S)-3-Methyl-2-oxopentanoic acid + L-Glutamate (R02199, EC 2.6.1.42). Catalysed by branched-chain amino acid aminotransferase: Ththe16_0261.

## Histidine biosynthesis, PRPP => histidine (module M00026, complete in this genome)
(1) 5-Phospho-alpha-D-ribose 1-diphosphate => 1-(5-Phospho-D-ribosyl)-ATP. 1-(5-Phospho-D-ribosyl)-ATP + Diphosphate <=> ATP + 5-Phospho-alpha-D-ribose 1-diphosphate (R01071, EC 2.4.2.17). Catalysed by ATP phosphoribosyltransferase: Ththe16_0259; ATP phosphoribosyltransferase regulatory subunit: Ththe16_0258.
(2) 1-(5-Phospho-D-ribosyl)-ATP => Phosphoribosyl-AMP. 1-(5-Phospho-D-ribosyl)-ATP + H2O <=> Phosphoribosyl-AMP + Diphosphate (R04035, EC 3.6.1.31). Catalysed by phosphoribosyl-AMP cyclohydrolase / phosphoribosyl-ATP pyrophosphohydrolase: Ththe16_1456.
(3) Phosphoribosyl-AMP => 5-(5-Phospho-D-ribosylaminoformimino)-1-(5-phosphoribosyl)-imidazole-4-carboxamide. Phosphoribosyl-AMP + H2O <=> 5-(5-Phospho-D-ribosylaminoformimino)-1-(5-phosphoribosyl)-imidazole-4-carboxamide (R04037, EC 3.5.4.19). Catalysed by phosphoribosyl-AMP cyclohydrolase / phosphoribosyl-ATP pyrophosphohydrolase: Ththe16_1456.
(4) 5-(5-Phospho-D-ribosylaminoformimino)-1-(5-phosphoribosyl)-imidazole-4-carboxamide <=> N-(5'-Phospho-D-1'-ribulosylformimino)-5-amino-1-(5''-phospho-D-ribosyl)-4-imidazolecarboxamide (R04640, EC 5.3.1.16). Catalysed by phosphoribosylformimino-5-aminoimidazole carboxamide ribotide isomerase: Ththe16_1179.
(5) N-(5'-Phospho-D-1'-ribulosylformimino)-5-amino-1-(5''-phospho-D-ribosyl)-4-imidazolecarboxamide => D-erythro-1-(Imidazol-4-yl)glycerol 3-phosphate. N-(5'-Phospho-D-1'-ribulosylformimino)-5-amino-1-(5''-phospho-D-ribosyl)-4-imidazolecarboxamide + L-Glutamine <=> D-erythro-1-(Imidazol-4-yl)glycerol 3-phosphate + 1-(5'-Phosphoribosyl)-5-amino-4-imidazolecarboxamide + L-Glutamate (R04558, EC 4.3.2.10). Catalysed by imidazole glycerol-phosphate synthase subunit HisF: Ththe16_1455; imidazole glycerol-phosphate synthase subunit HisH: Ththe16_0430.
(6) D-erythro-1-(Imidazol-4-yl)glycerol 3-phosphate => 3-(Imidazol-4-yl)-2-oxopropyl phosphate. D-erythro-1-(Imidazol-4-yl)glycerol 3-phosphate <=> 3-(Imidazol-4-yl)-2-oxopropyl phosphate + H2O (R03457, EC 4.2.1.19). Catalysed by imidazoleglycerol-phosphate dehydratase: Ththe16_0429.
(7) 3-(Imidazol-4-yl)-2-oxopropyl phosphate => L-Histidinol phosphate. L-Histidinol phosphate + 2-Oxoglutarate <=> 3-(Imidazol-4-yl)-2-oxopropyl phosphate + L-Glutamate (R03243, EC 2.6.1.9). Catalysed by histidinol-phosphate aminotransferase: Ththe16_0428, Ththe16_2306.
(8) L-Histidinol phosphate => L-Histidinol. L-Histidinol phosphate + H2O <=> L-Histidinol + Orthophosphate (R03013, EC 3.1.3.15). Catalysed by histidinol-phosphatase (PHP family): Ththe16_0046.
(9) L-Histidinol => L-Histidinal. L-Histidinol + NAD+ <=> L-Histidinal + NADH + H+ (R03012, EC 1.1.1.23). Catalysed by histidinol dehydrogenase: Ththe16_0733.
(10) L-Histidinal => L-Histidine. L-Histidinal + H2O + NAD+ <=> L-Histidine + NADH + H+ (R01163, EC 1.1.1.23). Catalysed by histidinol dehydrogenase: Ththe16_0733.

## Tryptophan biosynthesis, chorismate => tryptophan (module M00023, complete in this genome)
(1) Chorismate => Anthranilate. Chorismate + Ammonia <=> Anthranilate + Pyruvate + H2O (R00985, EC 4.1.3.27). Catalysed by anthranilate synthase component I: Ththe16_1861; anthranilate synthase component II: Ththe16_1860. Alternatively: Chorismate + L-Glutamine <=> Anthranilate + Pyruvate + L-Glutamate (R00986, EC 4.1.3.27). Catalysed by anthranilate synthase component I: Ththe16_1861; anthranilate synthase component II: Ththe16_1860.
(2) Anthranilate => N-(5-Phospho-D-ribosyl)anthranilate. N-(5-Phospho-D-ribosyl)anthranilate + Diphosphate <=> Anthranilate + 5-Phospho-alpha-D-ribose 1-diphosphate (R01073, EC 2.4.2.18). Catalysed by anthranilate phosphoribosyltransferase: Ththe16_1859.
(3) N-(5-Phospho-D-ribosyl)anthranilate <=> 1-(2-Carboxyphenylamino)-1-deoxy-D-ribulose 5-phosphate (R03509, EC 5.3.1.24). Catalysed by phosphoribosylanthranilate isomerase: Ththe16_0310.
(4) 1-(2-Carboxyphenylamino)-1-deoxy-D-ribulose 5-phosphate => Indoleglycerol phosphate. 1-(2-Carboxyphenylamino)-1-deoxy-D-ribulose 5-phosphate <=> Indoleglycerol phosphate + CO2 + H2O (R03508, EC 4.1.1.48). Catalysed by indole-3-glycerol phosphate synthase: Ththe16_1178.
(5) Indoleglycerol phosphate => L-Tryptophan. L-Serine + Indoleglycerol phosphate <=> L-Tryptophan + D-Glyceraldehyde 3-phosphate + H2O (R02722, EC 4.2.1.20). Catalysed by tryptophan synthase alpha chain: Ththe16_1104; tryptophan synthase beta chain: Ththe16_1105.

## Glycolysis, core module involving three-carbon compounds (module M00002, complete in this genome)
(1) Glycerone phosphate <=> D-Glyceraldehyde 3-phosphate. D-Glyceraldehyde 3-phosphate <=> Glycerone phosphate (R01015, EC 5.3.1.1). Catalysed by triosephosphate isomerase (TIM): Ththe16_0938.
(2) D-Glyceraldehyde 3-phosphate <=> 3-Phospho-D-glyceroyl phosphate. D-Glyceraldehyde 3-phosphate + Orthophosphate + NAD+ <=> 3-Phospho-D-glyceroyl phosphate + NADH + H+ (R01061, EC 1.2.1.12). Catalysed by glyceraldehyde 3-phosphate dehydrogenase (phosphorylating): Ththe16_0908.
(3) 3-Phospho-D-glyceroyl phosphate <=> 3-Phospho-D-glycerate. ATP + 3-Phospho-D-glycerate <=> ADP + 3-Phospho-D-glyceroyl phosphate (R01512, EC 2.7.2.3). Catalysed by phosphoglycerate kinase: Ththe16_0909.
(4) 3-Phospho-D-glycerate <=> 2-Phospho-D-glycerate. 2-Phospho-D-glycerate <=> 3-Phospho-D-glycerate (R01518, EC 5.4.2.11, 5.4.2.12). Catalysed by 2,3-bisphosphoglycerate-dependent phosphoglycerate mutase: Ththe16_0012, Ththe16_2322; 2,3-bisphosphoglycerate-independent phosphoglycerate mutase: Ththe16_0269.
(5) 2-Phospho-D-glycerate <=> Phosphoenolpyruvate. 2-Phospho-D-glycerate <=> Phosphoenolpyruvate + H2O (R00658, EC 4.2.1.11). Catalysed by enolase 1/2/3: Ththe16_0003.
(6) Phosphoenolpyruvate => Pyruvate. ATP + Pyruvate <=> ADP + Phosphoenolpyruvate (R00200, EC 2.7.1.40). Catalysed by pyruvate kinase: Ththe16_0004.

## Threonine biosynthesis, aspartate => homoserine => threonine (module M00018, complete in this genome)
(1) L-Aspartate => 4-Phospho-L-aspartate. ATP + L-Aspartate <=> ADP + 4-Phospho-L-aspartate (R00480, EC 2.7.2.4). Catalysed by aspartate kinase: Ththe16_0533.
(2) 4-Phospho-L-aspartate => L-Aspartate 4-semialdehyde. L-Aspartate 4-semialdehyde + Orthophosphate + NADP+ <=> 4-Phospho-L-aspartate + NADPH + H+ (R02291, EC 1.2.1.11). Catalysed by aspartate-semialdehyde dehydrogenase: Ththe16_0545.
(3) L-Aspartate 4-semialdehyde => L-Homoserine. L-Homoserine + NAD+ <=> L-Aspartate 4-semialdehyde + NADH + H+ (R01773, EC 1.1.1.3). Catalysed by homoserine dehydrogenase: Ththe16_0489. Alternatively: L-Homoserine + NADP+ <=> L-Aspartate 4-semialdehyde + NADPH + H+ (R01775, EC 1.1.1.3). Catalysed by homoserine dehydrogenase: Ththe16_0489.
(4) L-Homoserine => O-Phospho-L-homoserine. ATP + L-Homoserine <=> ADP + O-Phospho-L-homoserine (R01771, EC 2.7.1.39). Catalysed by homoserine kinase: Ththe16_1404.
(5) O-Phospho-L-homoserine => L-Threonine. O-Phospho-L-homoserine + H2O <=> L-Threonine + Orthophosphate (R01466, EC 4.2.3.1). Catalysed by threonine synthase: Ththe16_0491.

## Lysine biosynthesis, mediated by LysW, 2-aminoadipate => lysine (module M00031, complete in this genome)
(1) L-2-Aminoadipate => LysW-gamma-L-alpha-aminoadipate. L-2-Aminoadipate + alpha-Aminoadipate carrier protein LysW + ATP <=> LysW-gamma-L-alpha-aminoadipate + ADP + Orthophosphate (R09775, EC 6.3.2.43). Catalysed by [lysine-biosynthesis-protein LysW]---L-2-aminoadipate ligase: Ththe16_1907.
(2) LysW-gamma-L-alpha-aminoadipate => LysW-gamma-L-alpha-aminoadipyl 6-phosphate. LysW-gamma-L-alpha-aminoadipate + ATP <=> LysW-gamma-L-alpha-aminoadipyl 6-phosphate + ADP (R09776, EC 2.7.2.17). Catalysed by [amino group carrier protein]-L-2-aminoadipate/L-glutamate 6-kinase: Ththe16_1905.
(3) LysW-gamma-L-alpha-aminoadipyl 6-phosphate => LysW-gamma-L-alpha-aminoadipate 6-semialdehyde. LysW-gamma-L-alpha-aminoadipyl 6-phosphate + NADPH + H+ <=> LysW-gamma-L-alpha-aminoadipate 6-semialdehyde + NADP+ + Orthophosphate (R09777, EC 1.2.1.103). Catalysed by [amino group carrier protein]-6-phospho-L-2-aminoadipate/5-phospho-L-glutamate reductase: Ththe16_1906.
(4) LysW-gamma-L-alpha-aminoadipate 6-semialdehyde => LysW-gamma-L-lysine. LysW-gamma-L-alpha-aminoadipate 6-semialdehyde + L-Glutamate <=> LysW-gamma-L-lysine + 2-Oxoglutarate (R09778, EC 2.6.1.118). Catalysed by [amino-group carrier protein]-gamma-(L-lysyl/L-ornithyl)-L-glutamate aminotransferase: Ththe16_1770.
(5) LysW-gamma-L-lysine => L-Lysine. LysW-gamma-L-lysine + H2O <=> L-Lysine + alpha-Aminoadipate carrier protein LysW (R09779, EC 3.5.1.130). Catalysed by [amino group carrier protein]-lysine/ornithine hydrolase: Ththe16_1773.

## Lysine biosynthesis, 2-oxoglutarate => 2-oxoadipate (module M00433, complete in this genome)
(1) 2-Oxoglutarate + Acetyl-CoA => (R)-2-Hydroxybutane-1,2,4-tricarboxylate. Acetyl-CoA + H2O + 2-Oxoglutarate <=> (R)-2-Hydroxybutane-1,2,4-tricarboxylate + CoA (R00271, EC 2.3.3.14). Catalysed by homocitrate synthase: Ththe16_1914.
(2) (R)-2-Hydroxybutane-1,2,4-tricarboxylate => (Z)-But-1-ene-1,2,4-tricarboxylate. (R)-2-Hydroxybutane-1,2,4-tricarboxylate <=> (Z)-But-1-ene-1,2,4-tricarboxylate + H2O (R03444, EC 4.2.1.114). Catalysed by methanogen homoaconitase large subunit: Ththe16_1911; methanogen homoaconitase small subunit: Ththe16_1910.
(3) (Z)-But-1-ene-1,2,4-tricarboxylate => Homoisocitrate. Homoisocitrate <=> (Z)-But-1-ene-1,2,4-tricarboxylate + H2O (R04371, EC 4.2.1.114). Catalysed by methanogen homoaconitase large subunit: Ththe16_1911; methanogen homoaconitase small subunit: Ththe16_1910.
Alternative to steps 2-3: (R)-2-Hydroxybutane-1,2,4-tricarboxylate <=> Homoisocitrate (R09720, EC 4.2.1.114). Catalysed by methanogen homoaconitase large subunit: Ththe16_1911; methanogen homoaconitase small subunit: Ththe16_1910.
(4) Homoisocitrate => 2-Oxoadipate. Homoisocitrate + NAD+ <=> 2-Oxoadipate + CO2 + NADH + H+ (R01934, EC 1.1.1.87). Catalysed by homoisocitrate dehydrogenase: Ththe16_1388.

## Pentose phosphate pathway, non-oxidative phase, fructose-6P => ribose-5P (module M00007, complete in this genome)
(1) D-Fructose 6-phosphate + D-Glyceraldehyde 3-phosphate <=> D-Erythrose 4-phosphate + D-Xylulose 5-phosphate (R01067, EC 2.2.1.1). Catalysed by transketolase: Ththe16_0277.
(2) D-Erythrose 4-phosphate + D-Fructose 6-phosphate <=> Sedoheptulose 7-phosphate + D-Glyceraldehyde 3-phosphate. Sedoheptulose 7-phosphate + D-Glyceraldehyde 3-phosphate <=> D-Erythrose 4-phosphate + D-Fructose 6-phosphate (R08575, EC 2.2.1.2). Catalysed by transaldolase: Ththe16_1077.
(3) Sedoheptulose 7-phosphate + D-Glyceraldehyde 3-phosphate <=> D-Ribose 5-phosphate + D-Xylulose 5-phosphate (R01641, EC 2.2.1.1). Catalysed by transketolase: Ththe16_0277.
(4) D-Xylulose 5-phosphate <=> D-Ribulose 5-phosphate. D-Ribulose 5-phosphate <=> D-Xylulose 5-phosphate (R01529, EC 5.1.3.1). Catalysed by ribulose-phosphate 3-epimerase: Ththe16_0279.
(5) D-Ribulose 5-phosphate <=> D-Ribose 5-phosphate. D-Ribose 5-phosphate <=> D-Ribulose 5-phosphate (R01056, EC 5.3.1.6). Catalysed by ribose 5-phosphate isomerase A: Ththe16_1310.

## Citrate cycle, first carbon oxidation, oxaloacetate => 2-oxoglutarate (module M00010, complete in this genome)
(1) Oxaloacetate + Acetyl-CoA => Citrate. Citrate + CoA <=> Acetyl-CoA + H2O + Oxaloacetate (R00351, EC 2.3.3.5). Catalysed by 2-methylcitrate synthase: Ththe16_1354.
(2) Citrate => Isocitrate. Citrate <=> cis-Aconitate + H2O (R01325, EC 4.2.1.3). Catalysed by aconitate hydratase A / 2-methylisocitrate dehydratase: Ththe16_0737. Then: Isocitrate <=> cis-Aconitate + H2O (R01900, EC 4.2.1.3). Catalysed by aconitate hydratase A / 2-methylisocitrate dehydratase: Ththe16_0737. Alternatively: Citrate <=> Isocitrate (R01324, EC 4.2.1.3). Catalysed by aconitate hydratase A / 2-methylisocitrate dehydratase: Ththe16_0737.
(3) Isocitrate => 2-Oxoglutarate. Isocitrate + NADP+ <=> Oxalosuccinate + NADPH + H+ (R01899, EC 1.1.1.42). Catalysed by isocitrate dehydrogenase: Ththe16_1556. Then: Oxalosuccinate <=> 2-Oxoglutarate + CO2 (R00268, EC 1.1.1.42). Catalysed by isocitrate dehydrogenase: Ththe16_1556. Alternatively: Isocitrate + NADP+ <=> 2-Oxoglutarate + CO2 + NADPH + H+ (R00267, EC 1.1.1.42). Catalysed by isocitrate dehydrogenase: Ththe16_1556.

## Proline biosynthesis, glutamate => proline (module M00015, complete in this genome)
(1) L-Glutamate => L-Glutamyl 5-phosphate. ATP + L-Glutamate <=> ADP + L-Glutamyl 5-phosphate (R00239, EC 2.7.2.11). Catalysed by glutamate 5-kinase: Ththe16_1928.
(2) L-Glutamyl 5-phosphate => L-Glutamate 5-semialdehyde. L-Glutamate 5-semialdehyde + Orthophosphate + NADP+ <=> L-Glutamyl 5-phosphate + NADPH + H+ (R03313, EC 1.2.1.41). Catalysed by glutamate-5-semialdehyde dehydrogenase: Ththe16_1929.
(3) L-Glutamate 5-semialdehyde => (S)-1-Pyrroline-5-carboxylate. L-Glutamate 5-semialdehyde <=> (S)-1-Pyrroline-5-carboxylate + H2O (R03314). Non-enzymatic.
(4) (S)-1-Pyrroline-5-carboxylate => L-Proline. L-Proline + NADP+ <=> (S)-1-Pyrroline-5-carboxylate + NADPH + H+ (R01251, EC 1.5.1.2). Catalysed by pyrroline-5-carboxylate reductase: Ththe16_0857.

## Arginine biosynthesis, ornithine => arginine (module M00844, complete in this genome)
(1) Carbamoyl phosphate + L-Ornithine => L-Citrulline. Carbamoyl phosphate + L-Ornithine <=> Orthophosphate + L-Citrulline (R01398, EC 2.1.3.3). Catalysed by ornithine carbamoyltransferase: Ththe16_1215.
(2) L-Citrulline + L-Aspartate => N-(L-Arginino)succinate. ATP + L-Citrulline + L-Aspartate <=> AMP + Diphosphate + N-(L-Arginino)succinate (R01954, EC 6.3.4.5). Catalysed by argininosuccinate synthase: Ththe16_0099.
(3) N-(L-Arginino)succinate => L-Arginine + Fumarate. N-(L-Arginino)succinate <=> Fumarate + L-Arginine (R01086, EC 4.3.2.1). Catalysed by argininosuccinate lyase: Ththe16_0100.

## Methionine biosynthesis, aspartate => homoserine => methionine (module M00017, partly present)
(1) L-Aspartate => 4-Phospho-L-aspartate. Reaction R00480 (Ththe16_0533), as in step 1 of module M00018.
(2) 4-Phospho-L-aspartate => L-Aspartate 4-semialdehyde. Reaction R02291 (Ththe16_0545), as in step 2 of module M00018.
(3) L-Aspartate 4-semialdehyde => L-Homoserine. Reaction R01773 (Ththe16_0489), as in step 3 of module M00018. Alternatively: Reaction R01775 (Ththe16_0489), as in step 3 of module M00018.
(4) L-Homoserine => O-Succinyl-L-homoserine. Succinyl-CoA + L-Homoserine <=> CoA + O-Succinyl-L-homoserine (R01777, EC 2.3.1.46). Catalysed by homoserine O-acetyltransferase/O-succinyltransferase: Ththe16_0766.
(5) O-Succinyl-L-homoserine => L-Cystathionine. Reaction R03260. No gene is listed for this step.
(6) From the product of step 3: L-Homoserine => O-Phospho-L-homoserine. Reaction R01771 (Ththe16_1404), as in step 4 of module M00018.
(7) O-Phospho-L-homoserine => L-Cystathionine. Reaction R13363. No gene is listed for this step.
(8) L-Cystathionine => L-Homocysteine. L-Cystathionine + H2O <=> L-Homocysteine + Ammonia + Pyruvate (R01286, EC 4.4.1.13). Catalysed by cysteine-S-conjugate beta-lyase: Ththe16_1640.
(9) L-Homocysteine => L-Methionine. 5-Methyltetrahydrofolate + L-Homocysteine <=> Tetrahydrofolate + L-Methionine (R00946, EC 2.1.1.13). Catalysed by 5-methyltetrahydrofolate--homocysteine methyltransferase: Ththe16_0624.

## Shikimate pathway, phosphoenolpyruvate + erythrose-4P => chorismate (module M00022, partly present)
(1) Phosphoenolpyruvate + D-Erythrose 4-phosphate => 2-Dehydro-3-deoxy-D-arabino-heptonate 7-phosphate. Phosphoenolpyruvate + D-Erythrose 4-phosphate + H2O <=> 2-Dehydro-3-deoxy-D-arabino-heptonate 7-phosphate + Orthophosphate (R01826, EC 2.5.1.54). Catalysed by 3-deoxy-7-phosphoheptulonate synthase: Ththe16_0805; 3-deoxy-7-phosphoheptulonate synthase / chorismate mutase: Ththe16_0388.
(2) 2-Dehydro-3-deoxy-D-arabino-heptonate 7-phosphate => 3-Dehydroquinate. 2-Dehydro-3-deoxy-D-arabino-heptonate 7-phosphate <=> 3-Dehydroquinate + Orthophosphate (R03083, EC 4.2.3.4). Catalysed by 3-dehydroquinate synthase: Ththe16_1396.
(3) 3-Dehydroquinate => 3-Dehydroshikimate. 3-Dehydroquinate <=> 3-Dehydroshikimate + H2O (R03084, EC 4.2.1.10). Catalysed by 3-dehydroquinate dehydratase II: Ththe16_1365.
(4) 3-Dehydroshikimate => Shikimate. Reaction R02413. No gene is listed for this step.
(5) Shikimate => Shikimate 3-phosphate. ATP + Shikimate <=> ADP + Shikimate 3-phosphate (R02412, EC 2.7.1.71). Catalysed by shikimate kinase: Ththe16_1395.
(6) Shikimate 3-phosphate => 5-O-(1-Carboxyvinyl)-3-phosphoshikimate. Phosphoenolpyruvate + Shikimate 3-phosphate <=> Orthophosphate + 5-O-(1-Carboxyvinyl)-3-phosphoshikimate (R03460, EC 2.5.1.19). Catalysed by 3-phosphoshikimate 1-carboxyvinyltransferase: Ththe16_0457.
(7) 5-O-(1-Carboxyvinyl)-3-phosphoshikimate => Chorismate. 5-O-(1-Carboxyvinyl)-3-phosphoshikimate <=> Chorismate + Orthophosphate (R01714, EC 4.2.3.5). Catalysed by chorismate synthase: aroC1 (Ththe16_0875), Ththe16_1394.

## Lysine biosynthesis, succinyl-DAP pathway, aspartate => lysine (module M00016, partly present)
(1) L-Aspartate => 4-Phospho-L-aspartate. Reaction R00480 (Ththe16_0533), as in step 1 of module M00018.
(2) 4-Phospho-L-aspartate => L-Aspartate 4-semialdehyde. Reaction R02291 (Ththe16_0545), as in step 2 of module M00018.
(3) L-Aspartate 4-semialdehyde => (2S,4S)-4-Hydroxy-2,3,4,5-tetrahydrodipicolinate. L-Aspartate 4-semialdehyde + Pyruvate <=> (2S,4S)-4-Hydroxy-2,3,4,5-tetrahydrodipicolinate + H2O (R10147, EC 4.3.3.7). Catalysed by 4-hydroxy-tetrahydrodipicolinate synthase: Ththe16_0953.
(4) (2S,4S)-4-Hydroxy-2,3,4,5-tetrahydrodipicolinate => 2,3,4,5-Tetrahydrodipicolinate. Reaction R04198 or R04199. No gene is listed for this step.
(5) 2,3,4,5-Tetrahydrodipicolinate => N-Succinyl-2-L-amino-6-oxoheptanedioate. Reaction R04365. No gene is listed for this step.
(6) N-Succinyl-2-L-amino-6-oxoheptanedioate => N-Succinyl-LL-2,6-diaminoheptanedioate. N-Succinyl-LL-2,6-diaminoheptanedioate + 2-Oxoglutarate <=> N-Succinyl-2-L-amino-6-oxoheptanedioate + L-Glutamate (R04475, EC 2.6.1.17). Catalysed by N-succinyldiaminopimelate aminotransferase: Ththe16_0929.
(7) N-Succinyl-LL-2,6-diaminoheptanedioate => LL-2,6-Diaminoheptanedioate. N-Succinyl-LL-2,6-diaminoheptanedioate + H2O <=> Succinate + LL-2,6-Diaminoheptanedioate (R02734, EC 3.5.1.18). Catalysed by succinyl-diaminopimelate desuccinylase: Ththe16_2174.
(8) LL-2,6-Diaminoheptanedioate => meso-2,6-Diaminoheptanedioate. Reaction R02735. No gene is listed for this step.
(9) meso-2,6-Diaminoheptanedioate => L-Lysine. Reaction R00451. No gene is listed for this step.

## Ornithine biosynthesis, glutamate => ornithine (module M00028, partly present)
(1) L-Glutamate => N-Acetyl-L-glutamate. Acetyl-CoA + L-Glutamate <=> CoA + N-Acetyl-L-glutamate (R00259, EC 2.3.1.1). Catalysed by amino-acid N-acetyltransferase: Ththe16_0101; glutamate N-acetyltransferase / amino-acid N-acetyltransferase: Ththe16_1212.
(2) N-Acetyl-L-glutamate => N-Acetyl-L-glutamate 5-phosphate. ATP + N-Acetyl-L-glutamate <=> ADP + N-Acetyl-L-glutamate 5-phosphate (R02649, EC 2.7.2.8). Catalysed by acetylglutamate kinase: Ththe16_1949.
(3) N-Acetyl-L-glutamate 5-phosphate => N-Acetyl-L-glutamate 5-semialdehyde. N-Acetyl-L-glutamate 5-semialdehyde + Orthophosphate + NADP+ <=> N-Acetyl-L-glutamate 5-phosphate + NADPH + H+ (R03443, EC 1.2.1.38). Catalysed by N-acetyl-gamma-glutamyl-phosphate reductase: Ththe16_1213.
(4) N-Acetyl-L-glutamate 5-semialdehyde => N-Acetylornithine. Reaction R02283. No gene is listed for this step.
(5) N-Acetylornithine => L-Ornithine. N-Acetylornithine + L-Glutamate <=> L-Ornithine + N-Acetyl-L-glutamate (R02282, EC 2.3.1.35). Catalysed by glutamate N-acetyltransferase / amino-acid N-acetyltransferase: Ththe16_1212.

## Ornithine biosynthesis, mediated by LysW, glutamate => ornithine (module M00763, partly present)
(1) L-Glutamate => LysW-L-glutamate. Reaction R10929. No gene is listed for this step.
(2) LysW-L-glutamate => LysW-L-glutamyl 5-phosphate. LysW-L-glutamate + ATP <=> LysW-L-glutamyl 5-phosphate + ADP (R10930, EC 2.7.2.19). Catalysed by [amino group carrier protein]-L-2-aminoadipate/L-glutamate 6-kinase: Ththe16_1905.
(3) LysW-L-glutamyl 5-phosphate => LysW-L-glutamate 5-semialdehyde. LysW-L-glutamyl 5-phosphate + NADPH + H+ <=> LysW-L-glutamate 5-semialdehyde + NADP+ + Orthophosphate (R10931, EC 1.2.1.106). Catalysed by [amino group carrier protein]-6-phospho-L-2-aminoadipate/5-phospho-L-glutamate reductase: Ththe16_1906.
(4) LysW-L-glutamate 5-semialdehyde => LysW-L-ornithine. LysW-L-glutamate 5-semialdehyde + L-Glutamate <=> LysW-L-ornithine + 2-Oxoglutarate (R10932, EC 2.6.1.-). Catalysed by [amino-group carrier protein]-gamma-(L-lysyl/L-ornithyl)-L-glutamate aminotransferase: Ththe16_1770.
(5) LysW-L-ornithine => L-Ornithine. LysW-L-ornithine + H2O <=> L-Ornithine + alpha-Aminoadipate carrier protein LysW (R10933, EC 3.5.1.132). Catalysed by [amino group carrier protein]-lysine/ornithine hydrolase: Ththe16_1773.

## Phenylalanine biosynthesis, chorismate => phenylpyruvate => phenylalanine (module M00024, partly present)
(1) Chorismate <=> Prephenate (R01715, EC 5.4.99.5). Catalysed by chorismate mutase: Ththe16_0871; 3-deoxy-7-phosphoheptulonate synthase / chorismate mutase: Ththe16_0388.
(2) Prephenate => Phenylpyruvate. Prephenate <=> Phenylpyruvate + H2O + CO2 (R01373, EC 4.2.1.51). Catalysed by prephenate dehydratase: Ththe16_1114.
(3) Phenylpyruvate => L-Phenylalanine. L-Phenylalanine + 2-Oxoglutarate <=> Phenylpyruvate + L-Glutamate (R00694, EC 2.6.1.1, 2.6.1.9). Catalysed by aspartate aminotransferase: Ththe16_0341; histidinol-phosphate aminotransferase: Ththe16_0428, Ththe16_2306.

## Tyrosine biosynthesis, chorismate => HPP => tyrosine (module M00025, partly present)
(1) Chorismate => Prephenate. Reaction R01715 (Ththe16_0871, Ththe16_0388), as in step 1 of module M00024.
(2) Prephenate => 3-(4-Hydroxyphenyl)pyruvate. Prephenate + NAD+ <=> 3-(4-Hydroxyphenyl)pyruvate + CO2 + NADH + H+ (R01728, EC 1.3.1.12). Catalysed by prephenate dehydrogenase: Ththe16_0804.
(3) 3-(4-Hydroxyphenyl)pyruvate => L-Tyrosine. L-Tyrosine + 2-Oxoglutarate <=> 3-(4-Hydroxyphenyl)pyruvate + L-Glutamate (R00734, EC 2.6.1.1, 2.6.1.9). Catalysed by aspartate aminotransferase: Ththe16_0341; histidinol-phosphate aminotransferase: Ththe16_0428, Ththe16_2306.

## Isoleucine biosynthesis, pyruvate => 2-oxobutanoate (module M00535, partly present)
(1) Pyruvate => (R)-2-Methylmalate. Reaction R07399. No gene is listed for this step.
(2) (R)-2-Methylmalate => 2-Methylmaleate. (R)-2-Methylmalate <=> 2-Methylmaleate + H2O (R03896, EC 4.2.1.35). Catalysed by 3-isopropylmalate/(R)-2-methylmalate dehydratase large subunit: Ththe16_1244; 3-isopropylmalate/(R)-2-methylmalate dehydratase small subunit: Ththe16_1245.
(3) 2-Methylmaleate => D-erythro-3-Methylmalate. 2-Methylmaleate + H2O <=> D-erythro-3-Methylmalate (R03898, EC 4.2.1.35). Catalysed by 3-isopropylmalate/(R)-2-methylmalate dehydratase large subunit: Ththe16_1244; 3-isopropylmalate/(R)-2-methylmalate dehydratase small subunit: Ththe16_1245.
(4) D-erythro-3-Methylmalate => 2-Oxobutanoate. 2-Oxobutanoate + CO2 + NADH + H+ <=> D-erythro-3-Methylmalate + NAD+ (R00994, EC 1.1.1.85). Catalysed by 3-isopropylmalate dehydrogenase: Ththe16_1246.

## Serine biosynthesis, glycerate-3P => serine (module M00020, partly present)
(1) 3-Phospho-D-glycerate <=> 3-Phosphonooxypyruvate. 3-Phospho-D-glycerate + NAD+ <=> 3-Phosphonooxypyruvate + NADH + H+ (R01513, EC 1.1.1.95). Catalysed by D-3-phosphoglycerate dehydrogenase / 2-oxoglutarate reductase: Ththe16_0943.
(2) 3-Phosphonooxypyruvate <=> O-Phospho-L-serine. Reaction R04173. No gene is listed for this step.
(3) O-Phospho-L-serine => L-Serine. O-Phospho-L-serine + H2O <=> L-Serine + Orthophosphate (R00582, EC 3.1.3.3). Catalysed by phosphoserine phosphatase: Ththe16_0093.

## Formaldehyde assimilation, ribulose monophosphate pathway (module M00345, partly present)
(1) D-Ribulose 5-phosphate + Formaldehyde <=> D-arabino-Hex-3-ulose 6-phosphate. Reaction R05338. No gene is listed for this step.
(2) D-arabino-Hex-3-ulose 6-phosphate <=> D-Fructose 6-phosphate. Reaction R05339. No gene is listed for this step.
(3) D-Fructose 6-phosphate <=> D-Fructose 1,6-bisphosphate. ATP + D-Fructose 6-phosphate <=> ADP + D-Fructose 1,6-bisphosphate (R00756, EC 2.7.1.11). Catalysed by 6-phosphofructokinase 1: Ththe16_1960.
(4) D-Fructose 1,6-bisphosphate <=> D-Glyceraldehyde 3-phosphate. D-Fructose 1,6-bisphosphate <=> Glycerone phosphate + D-Glyceraldehyde 3-phosphate (R01068, EC 4.1.2.13). Catalysed by fructose 1,6-bisphosphate aldolase/phosphatase: Ththe16_0998; fructose-bisphosphate aldolase, class II: Ththe16_1790.

## Further reactions
L-Methionine => S-Adenosyl-L-methionine. Orthophosphate + Diphosphate + S-Adenosyl-L-methionine <=> ATP + L-Methionine + H2O (R00177, EC 2.5.1.6). Catalysed by S-adenosylmethionine synthetase: Ththe16_1662.
S-Ribosyl-L-homocysteine => L-Homocysteine. S-Ribosyl-L-homocysteine <=> (S)-4,5-Dihydroxypentane-2,3-dione + L-Homocysteine (R01291, EC 4.4.1.21). Catalysed by S-ribosylhomocysteine lyase: Ththe16_1567.
L-Arginine => L-Ornithine + Urea. L-Arginine + H2O <=> L-Ornithine + Urea (R00551, EC 3.5.3.1). Catalysed by arginase: Ththe16_1515.
L-Arogenate => L-Phenylalanine. L-Arogenate <=> L-Phenylalanine + H2O + CO2 (R00691, EC 4.2.1.51). Catalysed by prephenate dehydratase: Ththe16_1114.
O-Acetyl-L-serine + Hydrogen sulfide => L-Cysteine. O-Acetyl-L-serine + Hydrogen sulfide <=> L-Cysteine + Acetate (R00897, EC 2.5.1.47). Catalysed by cysteine synthase: Ththe16_0030.
D-Ribose 5-phosphate => 5-Phospho-alpha-D-ribose 1-diphosphate. ATP + D-Ribose 5-phosphate <=> AMP + 5-Phospho-alpha-D-ribose 1-diphosphate (R01049, EC 2.7.6.1). Catalysed by ribose-phosphate pyrophosphokinase: Ththe16_1565, Ththe16_1657.
3-Methyl-2-oxobutanoic acid => alpha-Isopropylmalate. alpha-Isopropylmalate + CoA <=> Acetyl-CoA + 3-Methyl-2-oxobutanoic acid + H2O (R01213, EC 2.3.3.13). Catalysed by 2-isopropylmalate synthase: Ththe16_1222, Ththe16_1224.
alpha-Isopropylmalate => (2R,3S)-3-Isopropylmalate. (2R,3S)-3-Isopropylmalate <=> alpha-Isopropylmalate (R10170, EC 4.2.1.33). Catalysed by 3-isopropylmalate/(R)-2-methylmalate dehydratase large subunit: Ththe16_1244; 3-isopropylmalate/(R)-2-methylmalate dehydratase small subunit: Ththe16_1245.
(2R,3S)-3-Isopropylmalate => 4-Methyl-2-oxopentanoate. (2R,3S)-3-Isopropylmalate + NAD+ <=> 4-Methyl-2-oxopentanoate + CO2 + NADH + H+ (R10052, EC 1.1.1.85). Catalysed by 3-isopropylmalate dehydrogenase: Ththe16_1246.
L-Aspartate <=> Oxaloacetate. L-Aspartate + 2-Oxoglutarate <=> Oxaloacetate + L-Glutamate (R00355, EC 2.6.1.1). Catalysed by aspartate aminotransferase: Ththe16_0341.
L-Glutamate => L-Glutamine. ATP + L-Glutamate + Ammonia <=> ADP + Orthophosphate + L-Glutamine (R00253, EC 6.3.1.2). Catalysed by glutamine synthetase: Ththe16_1341.
L-Glutamine => L-Glutamate. 2 L-Glutamate + NADP+ <=> L-Glutamine + 2-Oxoglutarate + NADPH + H+ (R00114, EC 1.4.1.13). Catalysed by glutamate synthase (NADPH) large chain: Ththe16_1480.
L-Threonine <=> Glycine. L-Threonine <=> Glycine + Acetaldehyde (R00751, EC 4.1.2.48). Catalysed by threonine aldolase: Ththe16_0760.
Glycine <=> L-Serine. 5,10-Methylenetetrahydrofolate + Glycine + H2O <=> Tetrahydrofolate + L-Serine (R00945, EC 2.1.2.1). Catalysed by glycine hydroxymethyltransferase: Ththe16_1545.
L-Serine => Pyruvate. L-Serine <=> Pyruvate + Ammonia (R00220, EC 4.3.1.17). Catalysed by L-serine dehydratase: Ththe16_0750, Ththe16_1041.
(S)-1-Pyrroline-5-carboxylate => L-Proline. L-Proline + NAD+ <=> (S)-1-Pyrroline-5-carboxylate + NADH + H+ (R01248, EC 1.5.1.2). Catalysed by pyrroline-5-carboxylate reductase: Ththe16_0857.
O-Phospho-L-serine => L-Cysteine. O-Phospho-L-serine + Hydrogen sulfide <=> L-Cysteine + Orthophosphate (R07274, EC 2.5.1.47). Catalysed by cysteine synthase: Ththe16_0030.
L-Histidinol => L-Histidine. L-Histidinol + 2 NAD+ + H2O <=> L-Histidine + 2 NADH + 2 H+ (R01158, EC 1.1.1.23). Catalysed by histidinol dehydrogenase: Ththe16_0733.
L-Leucine <=> 4-Methyl-2-oxopentanoate. L-Leucine + 2-Oxoglutarate <=> 4-Methyl-2-oxopentanoate + L-Glutamate (R01090, EC 2.6.1.42). Catalysed by branched-chain amino acid aminotransferase: Ththe16_0261.

## Modules complete in this genome
Valine/isoleucine biosynthesis, pyruvate => valine / 2-oxobutanoate => isoleucine (M00019)
Tryptophan biosynthesis, chorismate => tryptophan (M00023)
Histidine biosynthesis, PRPP => histidine (M00026)
Lysine biosynthesis, mediated by LysW, 2-aminoadipate => lysine (M00031)
Citrate cycle, first carbon oxidation, oxaloacetate => 2-oxoglutarate (M00010)
Glycolysis, core module involving three-carbon compounds (M00002)
PRPP biosynthesis, ribose-5P => PRPP (M00005)
Lysine biosynthesis, 2-oxoglutarate => 2-oxoadipate (M00433)
Pentose phosphate pathway, non-oxidative phase, fructose-6P => ribose-5P (M00007)
Proline biosynthesis, glutamate => proline (M00015)
Threonine biosynthesis, aspartate => homoserine => threonine (M00018)
Leucine biosynthesis, 2-oxoisovalerate => 2-oxoisocaproate (M00432)
Arginine biosynthesis, ornithine => arginine (M00844)
